# Cardiolipin Biosynthesis CL(22:6(4Z,7Z,10Z,13Z,16Z,19Z)/22:5(7Z,10Z,13Z,16Z,19Z)/20:5(5Z,8Z,11Z,14Z,17Z)/18:2(9Z,12Z)) (SMP0342584)

Organism: Mus musculus
Category: Metabolite Pathway / Metabolic

## Description
Cardiolipin (CL) is an important component of the inner mitochondrial membrane where it constitutes about 20% of the total lipid composition. It is essential for the optimal function of numerous enzymes that are involved in mitochondrial energy metabolism (Wikipedia). Cardiolipin biosynthesis occurs mainly in the mitochondria, but there also exists an alternative synthesis route for CDP-diacylglycerol that takes place in the endoplasmic reticulum. This second route may supplement this pathway. All membrane-localized enzymes are coloured dark green in the image. First, dihydroxyacetone phosphate (or glycerone phosphate) from glycolysis is used by the cytosolic enzyme glycerol-3-phosphate dehydrogenase [NAD(+)] to synthesize sn-glycerol 3-phosphate. Second, the mitochondrial outer membrane enzyme glycerol-3-phosphate acyltransferase esterifies an acyl-group to the sn-1 position of sn-glycerol 3-phosphate to form 1-acyl-sn-glycerol 3-phosphate (lysophosphatidic acid or LPA). Third, the enzyme 1-acyl-sn-glycerol-3-phosphate acyltransferase converts LPA into phosphatidic acid (PA or 1,2-diacyl-sn-glycerol 3-phosphate) by esterifying an acyl-group to the sn-2 position of the glycerol backbone. PA is then transferred to the inner mitochondrial membrane to continue cardiolipin synthesis. Fourth, magnesium-dependent phosphatidate cytidylyltransferase catalyzes the conversion of PA into CDP-diacylglycerol. Fifth, CDP-diacylglycerol--glycerol-3-phosphate 3-phosphatidyltransferase synthesizes phosphatidylglycerophosphate (PGP). Sixth, phosphatidylglycerophosphatase and protein-tyrosine phosphatase dephosphorylates PGP to form phosphatidylglycerol (PG). Last, cardiolipin synthase catalyzes the synthesis of cardiolipin by transferring a phosphatidyl group from a second CDP-diacylglycerol to PG. It requires a divalent metal cation cofactor.

## Reactions among these elements
1. Dihydroxyacetone phosphate + NADH => Glycerol 3-phosphate + NAD; catalyst: Glycerol-3-phosphate dehydrogenase [NAD(+)], cytoplasmic (Gpd1)
2. Docosahexaenoyl-CoA + Glycerol 3-phosphate => Coenzyme A + LysoPA(22:6(4Z,7Z,10Z,13Z,16Z,19Z)/0:0); catalyst: Glycerol-3-phosphate acyltransferase (Gpam)
3. LysoPA(22:6(4Z,7Z,10Z,13Z,16Z,19Z)/0:0) + Clupanodonoyl-CoA => PA(22:6(4Z,7Z,10Z,13Z,16Z,19Z)/22:5(7Z,10Z,13Z,16Z,19Z)) + Coenzyme A; catalyst: 1-Acyl-sn-glycerol-3-phosphate acyltransferase epsilon (Agpat5)
4. Cytidine triphosphate + PA(22:6(4Z,7Z,10Z,13Z,16Z,19Z)/22:5(7Z,10Z,13Z,16Z,19Z)) => Pyrophosphate + CDP-DG(22:6(4Z,7Z,10Z,13Z,16Z,19Z)/22:5(7Z,10Z,13Z,16Z,19Z)); catalyst: Phosphatidate cytidylyltransferase 2 (Cds2)
5. CDP-DG(22:6(4Z,7Z,10Z,13Z,16Z,19Z)/22:5(7Z,10Z,13Z,16Z,19Z)) + Glycerol 3-phosphate => PGP(22:6(4Z,7Z,10Z,13Z,16Z,19Z)/22:5(7Z,10Z,13Z,16Z,19Z)) + Cytidine monophosphate; catalyst: CDP-diacylglycerol--glycerol-3-phosphate 3-phosphatidyltransferase, mitochondrial (Pgs1)

## Proteins
Glycerol-3-phosphate dehydrogenase [NAD(+)], cytoplasmic (Gpd1, P13707); Glycerol-3-phosphate dehydrogenase [NAD(+)], cytoplasmic (Gpd1, Q5DTS5); 1-Acyl-sn-glycerol-3-phosphate acyltransferase epsilon (Agpat5, Q9D1E8); 1-acyl-sn-glycerol-3-phosphate acyltransferase epsilon (Agpat5, Q8CGN6); Phosphatidate cytidylyltransferase 2 (Cds2, Q99L43); Phosphatidate cytidylyltransferase 2 (Cds2, Q6NSU1); CDP-diacylglycerol--glycerol-3-phosphate 3-phosphatidyltransferase, mitochondrial (Pgs1, Q8BHF7); CDP-diacylglycerol--glycerol-3-phosphate 3-phosphatidyltransferase, mitochondrial (Pgs1, Q8R4R7); Phosphatidylglycerophosphatase and protein-tyrosine phosphatase 1 (Ptpmt1, Q66GT5); Phosphatidylglycerophosphatase and protein-tyrosine phosphatase 1 (Ptpmt1, Q9D622); Glycerol-3-phosphate acyltransferase; Cardiolipin synthase

## Genes in the diagram
Gpam, Crls1

## Metabolites
CDP-DG(22:6(4Z,7Z,10Z,13Z,16Z,19Z)/22:5(7Z,10Z,13Z,16Z,19Z)); Clupanodonoyl-CoA; Coenzyme A; Cytidine monophosphate; Cytidine triphosphate; Dihydroxyacetone phosphate; Docosahexaenoyl-CoA; Glycerol 3-phosphate; Hydrogen Ion; LysoPA(22:6(4Z,7Z,10Z,13Z,16Z,19Z)/0:0); NAD; NADH; PA(22:6(4Z,7Z,10Z,13Z,16Z,19Z)/22:5(7Z,10Z,13Z,16Z,19Z)); PG(16:0/16:0); PGP(22:6(4Z,7Z,10Z,13Z,16Z,19Z)/22:5(7Z,10Z,13Z,16Z,19Z)); Phosphate; Pyrophosphate; Water

## References
PMID 3027100, PMID 3755721, PMID 3015943, PMID 1721057, PMID 16682971, PMID 16141072